Treponema_bryantii_NK4A124_[TrebryNK4A124_FD]-draft (thh32/MiMiC2): 3-hydroxypropanoate/4-hydroxybutanate cycle
Organism: Treponema bryantii NK4A124
8 reactions and 5 genes.

1. 3-oxopropanoate:NADP+ oxidoreductase (CoA-malonylating) (rxn00532_c0), EC 1.2.1.75
   CoA + NADP + 3-Oxopropanoate <-> H+ + NADPH + Malonyl-CoA  (cytosol)
   Genes: scaffold00002_199958_198921

2. Propanoyl-CoA:carbon-dioxide ligase (ADP-forming) (rxn01355_c0), EC 6.4.1.3
   ATP + H2CO3 + Propionyl-CoA -> H+ + ADP + Phosphate + D-methylmalonyl-CoA  (cytosol)
   Genes: scaffold00002_240246_238762

3. Acetyl-CoA carbon-dioxide ligase (rxn05321_c0), EC 2.1.3.15
   Acetyl-CoA + carboxybiotin -> Malonyl-CoA + BIOT  (cytosol)
   Genes: scaffold00002_240246_238762

4. butanoyl-CoA:carbon-dioxide ligase (ADP-forming) (rxn14157_c0), EC 6.4.1.3
   4 H+ + ATP + H2CO3 + Butyryl-CoA -> ADP + Phosphate + Ethylmalonyl-CoA  (cytosol)
   Genes: scaffold00002_240246_238762

5. 4-hydroxybutyrate:CoA ligase (AMP-forming) (rxn16139_c0), EC 6.2.1.40
   ATP + CoA + 4-Hydroxybutanoate -> H+ + AMP + PPi + 4-Hydroxybutyryl-CoA  (cytosol)
   Genes: scaffold00008_129241_127694 or scaffold00009_126757_125171

6. succinate-semialdehyde:NADP+ oxidoreductase (CoA-acylating) (rxn16140_c0), EC 1.2.1.76
   H+ + NADPH + Succinyl-CoA <-> CoA + NADP + 4-Oxobutanoate  (cytosol)
   Genes: scaffold00002_199955_198855

7. biotin-carboxyl-carrier-protein:carbon-dioxide ligase (ADP-forming) (rxn06672_c0), EC 6.3.4.14
   ATP + H2CO3 + Holo-[carboxylase] -> H+ + ADP + Phosphate + Carboxybiotin-carboxyl-carrier protein  (cytosol)
   Genes: scaffold00002_240246_238762

8. Acetyl-CoA:carbon-dioxide ligase (ADP-forming) (rxn06673_c0), EC 2.1.3.15
   Acetyl-CoA + Carboxybiotin-carboxyl-carrier protein -> Malonyl-CoA + Holo-[carboxylase]  (cytosol)
   Genes: scaffold00002_240246_238762

Genes: scaffold00002_199958_198921, scaffold00002_240246_238762, scaffold00008_129241_127694, scaffold00009_126757_125171, scaffold00002_199955_198855